Pyrimidine metabolism in an organism or community that the file does not name
Subsystem of SRR9206313.asm1 (Gibbons-Lab/2021_microbiome_course_data), a genome-scale metabolic model of an organism or community that the file does not name. It holds 20 reactions and 7 genes.
The model file names no subsystems; reactions are grouped by the subsystem or pathway that their identifiers have in BiGG, VMH, KEGG or MetaCyc, so a group may be only a fragment of its pathway.

1. DATP:cytidine 5'-phosphotransferase (DATCY), EC 2.7.1.48
   Cytidine + DATP -> CMP + DADP + H+  (cytosol)
   Genes: k141_112_12
   KEGG R01548; MetaNetX MNXR97172

2. DATP:uridine 5'-phosphotransferase (DATUP), EC 2.7.1.48
   DATP + Uridine -> DADP + H+ + UMP  (cytosol)
   Genes: k141_112_12
   KEGG R01549; MetaNetX MNXR97177

3. DCMP deaminase (DCMPDA), EC 3.5.4.12
   DCMP + H2O + H+ -> DUMP + Ammonium  (cytosol)
   Genes: k141_126_77 or k141_32_38
   Rhea 22924, 22925; KEGG R01663; MetaNetX MNXR97185

4. DGTP:cytidine 5'-phosphotransferase (DGTCY), EC 2.7.1.48
   Cytidine + DGTP -> CMP + DGDP + H+  (cytosol)
   Genes: k141_112_12
   KEGG R02091; MetaNetX MNXR97326

5. DGTP:uridine 5'-phosphotransferase (DGTUP), EC 2.7.1.48
   DGTP + Uridine -> DGDP + H+ + UMP  (cytosol)
   Genes: k141_112_12
   KEGG R01880; MetaNetX MNXR97351

6. Dihydropyrimidinase (DHPD), EC 3.5.2.2
   5,6-dihydrouracil + H2O -> N-Carbamoyl-beta-alanine + H+  (cytosol)
   Rhea 16121, 16122; KEGG R02269; MetaNetX MNXR97432

7. Beta-ureidopropionase (BUPN), EC 3.5.1.6
   N-Carbamoyl-beta-alanine + H2O + 2 H+ -> Beta-Alanine + CO2 + Ammonium  (cytosol)
   Genes: k141_96_331
   Rhea 11184, 11185; KEGG R00905; MetaNetX MNXR96347

8. DTTP:cytidine 5'-phosphotransferase (DTTGY), EC 2.7.1.48
   Cytidine + DTTP -> CMP + DTDP + H+  (cytosol)
   Genes: k141_112_12
   KEGG R02096; MetaNetX MNXR97808

9. DTTP:uridine 5'-phosphotransferase (DTTUP), EC 2.7.1.48
   DTTP + Uridine -> DTDP + H+ + UMP  (cytosol)
   Genes: k141_112_12
   KEGG R02097; MetaNetX MNXR97811

10. RNTR3_2
   CTP + Reduced FMN -> DCTP + FMN C17H19N4O9P + H2O  (cytosol)
   Genes: k141_52_39

11. DCTP:cytidine 5'-phosphotransferase (DCTCP), EC 2.7.1.48
   Cytidine + DCTP -> CMP + DCDP + H+  (cytosol)
   Genes: k141_112_12
   KEGG R02371; MetaNetX MNXR97200

12. DCTP:uridine 5'-phosphotransferase (DCTUP), EC 2.7.1.48
   DCTP + Uridine -> DCDP + H+ + UMP  (cytosol)
   Genes: k141_112_12
   KEGG R02327; MetaNetX MNXR97206

13. RNTR4_2
   Reduced FMN + UTP -> DUTP + FMN C17H19N4O9P + H2O  (cytosol)
   Genes: k141_52_39

14. DUTP:cytidine 5'-phosphotransferase (DUTCP), EC 2.7.1.48
   Cytidine + DUTP <-> CMP + DUDP + H+  (cytosol)
   Genes: k141_112_12
   KEGG R02372; MetaNetX MNXR97821

15. DUTP:uridine 5'-phosphotransferase (DUTUP), EC 2.7.1.48
   DUTP + Uridine -> DUDP + H+ + UMP  (cytosol)
   Genes: k141_112_12
   KEGG R02332; MetaNetX MNXR97823

16. UTP:cytidine 5'-phosphotransferase (UTCY), EC 2.7.1.48
   Cytidine + UTP -> CMP + H+ + UDP  (cytosol)
   Genes: k141_112_12
   KEGG R00516; MetaNetX MNXR105173

17. UTP:uridine 5'-phosphotransferase (UTUP), EC 2.7.1.48
   Uridine + UTP -> H+ + UDP + UMP  (cytosol)
   Genes: k141_112_12
   KEGG R00967; MetaNetX MNXR105177

18. ITP:cytidine 5'-phosphotransferase (ITCY), EC 2.7.1.48
   Cytidine + ITP -> CMP + H+ + IDP  (cytosol)
   Genes: k141_112_12 or k141_99_80
   KEGG R00962; MetaNetX MNXR100885

19. Pyruvate kinase(5) (PYK5), EC 2.7.1.40
   H+ + IDP + Phosphoenolpyruvate -> ITP + Pyruvate  (cytosol)
   Genes: k141_104_83
   KEGG R00724; MetaNetX MNXR103374

20. Uridine kinase (ITP:Uridine) (URIK3), EC 2.7.1.48
   ITP + Uridine -> H+ + IDP + UMP  (cytosol)
   Genes: k141_112_12 or k141_99_80
   KEGG R00970; MetaNetX MNXR105164